Btheta (Unsaif/metabolic_modelling_advancements): Vitamins and Cofactor Biosynthesis
Organism: Bacteroides thetaiotaomicron
4 reactions and 2 genes.
The model file names no subsystems; reactions are grouped by the subsystem or pathway that their identifiers have in BiGG, VMH, KEGG or MetaCyc, so a group may be only a fragment of its pathway.

- 4-Amino-5-hydroxymethyl-2-methylpyrimidine + CTP -> 4-Amino-2-methyl-5-phosphomethylpyrimidine + CDP + H+ in the cytosol. Hydroxymethylpyrimidine kinase (CTP), encoded by NP_809703.1.
- 4-Amino-5-hydroxymethyl-2-methylpyrimidine + UTP -> 4-Amino-2-methyl-5-phosphomethylpyrimidine + H+ + UDP in the cytosol. Hydroxymethylpyrimidine kinase (UTP), encoded by NP_809703.1.
- 4-Amino-5-hydroxymethyl-2-methylpyrimidine + GTP -> 4-Amino-2-methyl-5-phosphomethylpyrimidine + GDP + H+ in the cytosol. Hydroxymethylpyrimidine kinase (GTP), encoded by NP_809703.1.
- D-4'-Phosphopantothenate + CTP + L-Cysteine -> N-((R)-4-Phosphopantothenoyl)-L-cysteine + CDP + H+ + Phosphate in the cytosol. Phosphopantothenate-cysteine ligase (EC 6.3.2.5), encoded by NP_810275.1.

Genes: NP_809703.1, NP_810275.1